# Citrate cycle (TCA cycle) - Escherichia coli O139:H28 E24377A (ETEC)
KEGG pathway ecw00020
Organism: Escherichia coli O139:H28 E24377A (ETEC) (Prokaryotes > Bacteria > Enterobacteria > Escherichia)
Derived from the reference map by orthology, which does not show that the pathway is active here.
Class: Metabolism > Carbohydrate metabolism

The citrate cycle (TCA cycle, Krebs cycle) is an important aerobic pathway for the final steps of the oxidation of carbohydrates and fatty acids. The cycle starts with acetyl-CoA, the activated form of acetate, derived from glycolysis and pyruvate oxidation for carbohydrates and from beta oxidation of fatty acids. The two-carbon acetyl group in acetyl-CoA is transferred to the four-carbon compound of oxaloacetate to form the six-carbon compound of citrate. In a series of reactions two carbons in citrate are oxidized to CO2 and the reaction pathway supplies NADH for use in the oxidative phosphorylation and other metabolic processes. The pathway also supplies important precursor metabolites including 2-oxoglutarate. At the end of the cycle the remaining four-carbon part is transformed back to oxaloacetate. According to the genome sequence data, many organisms seem to lack genes for the full cycle, but contain genes for specific segments.

Citrate cycle (TCA cycle, Krebs cycle) (module M00009, complete in this genome):
Step 1: Acetyl-CoA + Oxaloacetate <=> Citrate. Citrate + CoA <=> Acetyl-CoA + H2O + Oxaloacetate (R00351, EC 2.3.3.1, 2.3.3.5). Catalysed by citrate synthase: gltA (EcE24377A_0747); 2-methylcitrate synthase: prpC (EcE24377A_0357).
Step 2: Citrate <=> Isocitrate. Citrate <=> cis-Aconitate + H2O (R01325, EC 4.2.1.3). Catalysed by aconitate hydratase 2 / 2-methylisocitrate dehydratase: acnB (EcE24377A_0120); aconitate hydratase A / 2-methylisocitrate dehydratase: acnA (EcE24377A_1478). Then: Isocitrate <=> cis-Aconitate + H2O (R01900, EC 4.2.1.3). Catalysed by aconitate hydratase 2 / 2-methylisocitrate dehydratase: acnB; aconitate hydratase A / 2-methylisocitrate dehydratase: acnA. Alternatively: Citrate <=> Isocitrate (R01324, EC 4.2.1.3). Catalysed by aconitate hydratase 2 / 2-methylisocitrate dehydratase: acnB; aconitate hydratase A / 2-methylisocitrate dehydratase: acnA.
Step 3: Isocitrate => 2-Oxoglutarate. Isocitrate + NADP+ <=> Oxalosuccinate + NADPH + H+ (R01899, EC 1.1.1.42). Catalysed by isocitrate dehydrogenase: icd (EcE24377A_1299). Then: Oxalosuccinate <=> 2-Oxoglutarate + CO2 (R00268, EC 1.1.1.42). Catalysed by isocitrate dehydrogenase: icd. Alternatively: Isocitrate + NADP+ <=> 2-Oxoglutarate + CO2 + NADPH + H+ (R00267, EC 1.1.1.42). Catalysed by isocitrate dehydrogenase: icd.
Step 4: 2-Oxoglutarate + Enzyme N6-(lipoyl)lysine => [Dihydrolipoyllysine-residue succinyltransferase] S-succinyldihydrolipoyllysine. 2-Oxoglutarate + Thiamin diphosphate <=> 3-Carboxy-1-hydroxypropyl-ThPP + CO2 (R00621, EC 1.2.4.2). Catalysed by 2-oxoglutarate dehydrogenase E1 component: sucA (EcE24377A_0752). Then: 3-Carboxy-1-hydroxypropyl-ThPP + Enzyme N6-(lipoyl)lysine <=> [Dihydrolipoyllysine-residue succinyltransferase] S-succinyldihydrolipoyllysine + Thiamin diphosphate (R03316, EC 1.2.4.2). Catalysed by 2-oxoglutarate dehydrogenase E1 component: sucA. Alternatively: 2-Oxoglutarate + Enzyme N6-(lipoyl)lysine <=> [Dihydrolipoyllysine-residue succinyltransferase] S-succinyldihydrolipoyllysine + CO2 (R01700, EC 1.2.4.2). Catalysed by 2-oxoglutarate dehydrogenase E1 component: sucA.
Step 5: [Dihydrolipoyllysine-residue succinyltransferase] S-succinyldihydrolipoyllysine <=> Succinyl-CoA + Enzyme N6-(dihydrolipoyl)lysine. Succinyl-CoA + Enzyme N6-(dihydrolipoyl)lysine <=> CoA + [Dihydrolipoyllysine-residue succinyltransferase] S-succinyldihydrolipoyllysine (R02570, EC 2.3.1.61). Catalysed by 2-oxoglutarate dehydrogenase E2 component (dihydrolipoamide succinyltransferase): sucB (EcE24377A_0753).
Step 6: Enzyme N6-(dihydrolipoyl)lysine <=> Enzyme N6-(lipoyl)lysine. Enzyme N6-(dihydrolipoyl)lysine + NAD+ <=> Enzyme N6-(lipoyl)lysine + NADH + H+ (R07618, EC 1.8.1.4). Catalysed by dihydrolipoyl dehydrogenase: lpdA (EcE24377A_0118).
Step 7: Succinyl-CoA <=> Succinate. ATP + Succinate + CoA <=> ADP + Orthophosphate + Succinyl-CoA (R00405, EC 6.2.1.5). Catalysed by succinyl-CoA synthetase alpha subunit: sucD (EcE24377A_0755); succinyl-CoA synthetase beta subunit: sucC (EcE24377A_0754).
Step 8: Succinate <=> Fumarate. Quinone + Succinate <=> Hydroquinone + Fumarate (R02164, EC 1.3.5.1). Catalysed by succinate dehydrogenase flavoprotein subunit: sdhA (EcE24377A_0750); succinate dehydrogenase iron-sulfur subunit: sdhB (EcE24377A_0751); succinate dehydrogenase cytochrome b subunit: sdhC (EcE24377A_0748); succinate dehydrogenase membrane anchor subunit: sdhD (EcE24377A_0749); succinate dehydrogenase flavoprotein subunit: frdA (EcE24377A_4713); succinate dehydrogenase iron-sulfur subunit: frdB (EcE24377A_4712); succinate dehydrogenase subunit C: frdC (EcE24377A_4711); succinate dehydrogenase subunit D: frdD (EcE24377A_4710).
Step 9: Fumarate <=> (S)-Malate. (S)-Malate <=> Fumarate + H2O (R01082, EC 4.2.1.2). Catalysed by fumarate hydratase D: EcE24377A_1891; fumarate hydratase, class I: fumA (EcE24377A_1820), fumB (EcE24377A_4676); fumarate hydratase, class II: fumC (EcE24377A_1818); fumarate hydratase E: EcE24377A_3264.
Step 10: (S)-Malate => Oxaloacetate. (S)-Malate + NAD+ <=> Oxaloacetate + NADH + H+ (R00342, EC 1.1.1.37). Catalysed by malate dehydrogenase: mdh (EcE24377A_3719). Alternatively: (S)-Malate + Quinone <=> Oxaloacetate + Hydroquinone (R00361, EC 1.1.5.4). Catalysed by malate dehydrogenase (quinone): mqo (EcE24377A_2509).

Pyruvate oxidation, pyruvate => acetyl-CoA (module M00307, complete in this genome):
Step 1: Pyruvate + Thiamin diphosphate => 2-(alpha-Hydroxyethyl)thiamine diphosphate. Pyruvate + Thiamin diphosphate <=> 2-(alpha-Hydroxyethyl)thiamine diphosphate + CO2 (R00014, EC 1.2.4.1). Catalysed by pyruvate dehydrogenase E1 component: aceE (EcE24377A_0116).
Step 2: 2-(alpha-Hydroxyethyl)thiamine diphosphate + Enzyme N6-(lipoyl)lysine <=> [Dihydrolipoyllysine-residue acetyltransferase] S-acetyldihydrolipoyllysine + Thiamin diphosphate (R03270, EC 1.2.4.1). Catalysed by pyruvate dehydrogenase E1 component: aceE.
Step 3: [Dihydrolipoyllysine-residue acetyltransferase] S-acetyldihydrolipoyllysine <=> Acetyl-CoA + Enzyme N6-(dihydrolipoyl)lysine. Acetyl-CoA + Enzyme N6-(dihydrolipoyl)lysine <=> CoA + [Dihydrolipoyllysine-residue acetyltransferase] S-acetyldihydrolipoyllysine (R02569, EC 2.3.1.12). Catalysed by pyruvate dehydrogenase E2 component (dihydrolipoyllysine-residue acetyltransferase): aceF (EcE24377A_0117).
  Alternative to steps 1-3: Pyruvate => Acetyl-CoA. Pyruvate + CoA + NAD+ <=> Acetyl-CoA + CO2 + NADH + H+ (R00209, EC 1.2.1.104). Catalysed by pyruvate dehydrogenase E1 component: aceE; dihydrolipoyl dehydrogenase: lpdA; pyruvate dehydrogenase E2 component (dihydrolipoyllysine-residue acetyltransferase): aceF. Alternatively: 2 Reduced ferredoxin + Acetyl-CoA + CO2 + 2 H+ <=> 2 Oxidized ferredoxin + Pyruvate + CoA (R01196, EC 1.2.7.1). Catalysed by pyruvate-ferredoxin/flavodoxin oxidoreductase: ydbK (EcE24377A_1561). Alternatively: Pyruvate + CoA + Oxidized flavodoxin <=> Acetyl-CoA + CO2 + Reduced flavodoxin (R10866, EC 1.2.8.1). Catalysed by pyruvate-ferredoxin/flavodoxin oxidoreductase: ydbK.
Step 4: Enzyme N6-(dihydrolipoyl)lysine <=> Enzyme N6-(lipoyl)lysine. Reaction R07618 (lpdA), as in step 6 of module M00009.

Further reactions:
  Oxaloacetate => Phosphoenolpyruvate. ATP + Oxaloacetate <=> ADP + Phosphoenolpyruvate + CO2 (R00341, EC 4.1.1.49). Catalysed by phosphoenolpyruvate carboxykinase (ATP): pckA (EcE24377A_3877).

Modules complete in this genome:
  Citrate cycle, first carbon oxidation, oxaloacetate => 2-oxoglutarate (M00010)
  Citrate cycle, second carbon oxidation, 2-oxoglutarate => oxaloacetate (M00011)
  Gluconeogenesis, oxaloacetate => fructose-6P (M00003)
  Citrate cycle (TCA cycle, Krebs cycle) (M00009)
  Pyruvate oxidation, pyruvate => acetyl-CoA (M00307)
  Methylcitrate cycle (M00982)
